Cardiolipin Biosynthesis CL(i-12:0/14:0/16:0/25:0) (SMP0309860)

Organism: Mus musculus
Category: Metabolite Pathway / Metabolic

Summary:
Cardiolipin (CL) is an important component of the inner mitochondrial membrane where it constitutes about 20% of the total lipid composition. It is essential for the optimal function of numerous enzymes that are involved in mitochondrial energy metabolism (Wikipedia). Cardiolipin biosynthesis occurs mainly in the mitochondria, but there also exists an alternative synthesis route for CDP-diacylglycerol that takes place in the endoplasmic reticulum. This second route may supplement this pathway. All membrane-localized enzymes are coloured dark green in the image. First, dihydroxyacetone phosphate (or glycerone phosphate) from glycolysis is used by the cytosolic enzyme glycerol-3-phosphate dehydrogenase [NAD(+)] to synthesize sn-glycerol 3-phosphate. Second, the mitochondrial outer membrane enzyme glycerol-3-phosphate acyltransferase esterifies an acyl-group to the sn-1 position of sn-glycerol 3-phosphate to form 1-acyl-sn-glycerol 3-phosphate (lysophosphatidic acid or LPA). Third, the enzyme 1-acyl-sn-glycerol-3-phosphate acyltransferase converts LPA into phosphatidic acid (PA or 1,2-diacyl-sn-glycerol 3-phosphate) by esterifying an acyl-group to the sn-2 position of the glycerol backbone. PA is then transferred to the inner mitochondrial membrane to continue cardiolipin synthesis. Fourth, magnesium-dependent phosphatidate cytidylyltransferase catalyzes the conversion of PA into CDP-diacylglycerol. Fifth, CDP-diacylglycerol--glycerol-3-phosphate 3-phosphatidyltransferase synthesizes phosphatidylglycerophosphate (PGP). Sixth, phosphatidylglycerophosphatase and protein-tyrosine phosphatase dephosphorylates PGP to form phosphatidylglycerol (PG). Last, cardiolipin synthase catalyzes the synthesis of cardiolipin by transferring a phosphatidyl group from a second CDP-diacylglycerol to PG. It requires a divalent metal cation cofactor.

Reactions among these elements:
1. Dihydroxyacetone phosphate + NADH => Glycerol 3-phosphate + NAD; enzyme: Glycerol-3-phosphate dehydrogenase [NAD(+)], cytoplasmic (Gpd1)
2. Isododecanoyl-CoA + Glycerol 3-phosphate => Coenzyme A + LysoPA(i-12:0/0:0); enzyme: Glycerol-3-phosphate acyltransferase

Proteins:
Glycerol-3-phosphate dehydrogenase [NAD(+)], cytoplasmic (Gpd1, P13707); Glycerol-3-phosphate dehydrogenase [NAD(+)], cytoplasmic (Gpd1, Q5DTS5); 1-Acyl-sn-glycerol-3-phosphate acyltransferase epsilon (Agpat5, Q9D1E8); 1-acyl-sn-glycerol-3-phosphate acyltransferase epsilon (Agpat5, Q8CGN6); Phosphatidate cytidylyltransferase 2 (Cds2, Q99L43); Phosphatidate cytidylyltransferase 2 (Cds2, Q6NSU1); CDP-diacylglycerol--glycerol-3-phosphate 3-phosphatidyltransferase, mitochondrial (Pgs1, Q8BHF7); CDP-diacylglycerol--glycerol-3-phosphate 3-phosphatidyltransferase, mitochondrial (Pgs1, Q8R4R7); Phosphatidylglycerophosphatase and protein-tyrosine phosphatase 1 (Ptpmt1, Q66GT5); Phosphatidylglycerophosphatase and protein-tyrosine phosphatase 1 (Ptpmt1, Q9D622); Glycerol-3-phosphate acyltransferase; Cardiolipin synthase

Genes in the diagram:
Gpam, Crls1

Metabolites:
CDP-DG(16:0/25:0); Coenzyme A; Cytidine monophosphate; Cytidine triphosphate; Dihydroxyacetone phosphate; Glycerol 3-phosphate; Hydrogen Ion; Isododecanoyl-CoA; LysoPA(i-12:0/0:0); NAD; NADH; PG(16:0/16:0); Phosphate; Pyrophosphate; Tetradecanoyl-CoA ; Water

References:
PMID 3027100, PMID 3755721, PMID 3015943, PMID 1721057, PMID 16682971, PMID 16141072